Cysteine and methionine metabolism in Lactiplantibacillus plantarum
Subsystem of Lactobacillus plantarum strain RI-510 (Tjmoutinho/Lactobacillus), a genome-scale metabolic model of Lactiplantibacillus plantarum. It holds 18 reactions and 17 genes.
The model file names no subsystems; reactions are grouped by the subsystem or pathway that their identifiers have in BiGG, VMH, KEGG or MetaCyc, so a group may be only a fragment of its pathway.

reaction | equation | compartment | EC | gene rule | PMID
rxn00423_c: acetyl-CoA:L-serine O-acetyltransferase | Acetyl-CoA + L-Serine → CoA + O-Acetyl-L-serine | cytosol | 2.3.1.30 | 1590_._373_._peg_._1598 | -
rxn01021_c: Methylthioadenosine methylthioribohydrolase | H2O + 5-Methylthioadenosine ⇌ Adenine + 5-Methylthio-D-ribose | cytosol | 3.2.2.16, 3.2.2.9 | 1590_._373_._peg_._457 and 1590_._373_._peg_._457 | -
rxn00143_c: S-Adenosyl-L-homocysteine homocysteinylribohydrolase | H2O + S-Adenosyl-homocysteine ⇌ Adenine + S-Ribosylhomocysteine | cytosol | 3.2.2.9 | 1590_._373_._peg_._457 and 1590_._373_._peg_._457 | -
rxn00566_c: L-Cysteine hydrogen-sulfide-lyase (deaminating; pyruvate-forming) | H2O + L-Cysteine → NH3 + Pyruvate + H+ + H2S | cytosol | 4.1.99.1, 4.4.1.1, 4.4.1.28 | 1590_._373_._peg_._1599 | -
rxn05957_c: O4-succinyl-L-homoserine:hydrogen sulfide S-(3-amino-3-carboxypropyl)transferase | H2S + O-Succinyl-L-homoserine → Succinate + Homocysteine | cytosol | 2.5.1.-, 2.5.1.48 | 1590_._373_._peg_._166 | -
rxn00452_c: S-Adenosyl-L-methionine:L-homocysteine S-methyltransferase | S-Adenosyl-L-methionine + Homocysteine → S-Adenosyl-homocysteine + L-Methionine + H+ | cytosol | 2.1.1.10 | 1590_._373_._peg_._1922 | -
rxn00141_c: S-Adenosyl-L-homocysteine hydrolase | H2O + S-Adenosyl-homocysteine ⇌ Homocysteine + Adenosine | cytosol | 3.3.1.1 | 1590_._373_._peg_._2741 | -
rxn03052_c: 5-Methyltetrahydropteroyltri-L-glutamate:L-homocysteine S-methyltransferase | Homocysteine + 5-Methyltetrahydropteroyltri-L-glutamate ⇌ L-Methionine + Tetrahydropteroyltri-L-glutamate | cytosol | 2.1.1.14 | 1590_._373_._peg_._1792 or 1590_._373_._peg_._2591 | -
rxn00126_c: ATP:L-methionine S-adenosyltransferase | H2O + ATP + L-Methionine → Phosphate + PPi + S-Adenosyl-L-methionine + H+ | cytosol | 2.5.1.6 | 1590_._373_._peg_._1919 | -
rxn05108_c: 2-keto-4-methylthiobutyrate transamination | L-Glutamate + 4-methylthio 2-oxobutyrate ⇌ 2-Oxoglutarate + L-Methionine | cytosol | 2.6.1.5, 2.6.1.57 | 1590_._373_._peg_._1749 | -
rxn00693_c: 5-Methyltetrahydrofolate:L-homocysteine S-methyltransferase | Homocysteine + 5-Methyltetrahydrofolate → L-Methionine + Tetrahydrofolate | cytosol | 2.1.1.13 | - | -
rxn00952_c: O-acetyl-L-homoserine:hydrogen sulfide S-(3-amino-3-carboxypropyl)transferase | H2S + O-Acetyl-L-homoserine → Acetate + Homocysteine | cytosol | 2.5.1.49, 4.2.99.10 | 1590_._373_._peg_._166 | -
rxn02302_c: O-Acetyl-L-homoserine succinate-lyase (adding cysteine) | L-Cysteine + O-Acetyl-L-homoserine ⇌ Acetate + H+ + Cystathionine | cytosol | 2.5.1.48 | 1590_._373_._peg_._554 | -
rxn01303_c: Acetyl-CoA:L-homoserine O-acetyltransferase | Acetyl-CoA + L-Homoserine → CoA + O-Acetyl-L-homoserine | cytosol | 2.3.1.31 | 1590_._373_._peg_._1217 | -
rxn06078_c: O-acetyl-L-homoserine acetate-lyase (L-homocysteine forming) | H2S2O3 + O-Acetyl-L-homoserine + trdrd → Acetate + H+ + Sulfite + Homocysteine + trdox | cytosol | - | 1590_._373_._peg_._166 | -
rxn02228_c: 3-Mercaptolactate:NAD+ oxidoreductase | NAD + 3-Mercaptolactate ⇌ NADH + H+ + Mercaptopyruvate | cytosol | 1.1.1.27 | 1590_._373_._peg_._1224 or 1590_._373_._peg_._1284 or 1590_._373_._peg_._2090 or 1590_._373_._peg_._3252 | -
rxn01304_c: Succinyl-CoA:L-homoserine O-succinyltransferase | Succinyl-CoA + L-Homoserine → CoA + O-Succinyl-L-homoserine | cytosol | 2.3.1.46 | 1590_._373_._peg_._165 | -
rxn00740_c: O-Succinyl-L-homoserine succinate-lyase (deaminating; 2-oxobutanoate-forming) | H2O + O-Succinyl-L-homoserine → NH3 + Succinate + H+ + 2-Oxobutyrate | cytosol | 2.5.1.48, 4.3.1.- | 1590_._373_._peg_._554 | -

Genes: 1590_._373_._peg_._1598, 1590_._373_._peg_._457, 1590_._373_._peg_._1922, 1590_._373_._peg_._166, 1590_._373_._peg_._1792, 1590_._373_._peg_._2591, 1590_._373_._peg_._1599, 1590_._373_._peg_._1919, 1590_._373_._peg_._554, 1590_._373_._peg_._1217, 1590_._373_._peg_._1224, 1590_._373_._peg_._1284, 1590_._373_._peg_._2090, 1590_._373_._peg_._3252, 1590_._373_._peg_._1749, 1590_._373_._peg_._2741, 1590_._373_._peg_._165